One subsystem of AGORA 1.03 Lactobacillus rhamnosus LMS2-1, a genome-scale metabolic model of Lactobacillus rhamnosus LMS2-1: 155 reactions and 169 genes (part 1 of 2).

reaction | equation | compartment | EC | gene rule | PMID
4-aminobenzoic acid transport via proton symport | 4-Aminobenzoate [extracellular space] + proton [extracellular space] -> 4-Aminobenzoate [cytosol] + proton [cytosol] | several | - | - | -
Acetaldehyde Reversible Transport | acetaldehyde [extracellular space] <-> acetaldehyde [cytosol] | several | - | - | -
Acetate Reversible Transport via Proton Symport | acetate [extracellular space] + proton [extracellular space] <-> acetate [cytosol] + proton [cytosol] | several | - | - | -
L-alanyl-L-aspartate transport via ABC system | L-alanyl-L-aspartate [extracellular space] + ATP [cytosol] + Water [cytosol] -> ADP [cytosol] + L-alanyl-L-aspartate [cytosol] + proton [cytosol] + hydrogenphosphate [cytosol] | several | - | 525361.3.peg.1059 or 525361.3.peg.1367 or 525361.3.peg.1447 or 525361.3.peg.171 or 525361.3.peg.1803 or (525361.3.peg.2385 and 525361.3.peg.2387 and 525361.3.peg.2388 and 525361.3.peg.2389) or (525361.3.peg.2505 and 525361.3.peg.2507 and 525361.3.peg.2509 and 525361.3.peg.2510) or (525361.3.peg.592 and 525361.3.peg.593 and 525361.3.peg.595 and 525361.3.peg.596) | -
L-alanyl-L-glutamine transport via ABC system | L-alanyl-L-glutamine [extracellular space] + ATP [cytosol] + Water [cytosol] -> ADP [cytosol] + L-alanyl-L-glutamine [cytosol] + proton [cytosol] + hydrogenphosphate [cytosol] | several | - | 525361.3.peg.1059 or 525361.3.peg.1367 or 525361.3.peg.1447 or 525361.3.peg.171 or 525361.3.peg.1803 or (525361.3.peg.2385 and 525361.3.peg.2387 and 525361.3.peg.2388 and 525361.3.peg.2389) or (525361.3.peg.2505 and 525361.3.peg.2507 and 525361.3.peg.2509 and 525361.3.peg.2510) or (525361.3.peg.592 and 525361.3.peg.593 and 525361.3.peg.595 and 525361.3.peg.596) | -
L-alanyl-L-glutamate transport via ABC system | L-alanyl-L-glutamate [extracellular space] + ATP [cytosol] + Water [cytosol] -> ADP [cytosol] + L-alanyl-L-glutamate [cytosol] + proton [cytosol] + hydrogenphosphate [cytosol] | several | - | 525361.3.peg.1059 or 525361.3.peg.1367 or 525361.3.peg.1447 or 525361.3.peg.171 or 525361.3.peg.1803 or (525361.3.peg.2385 and 525361.3.peg.2387 and 525361.3.peg.2388 and 525361.3.peg.2389) or (525361.3.peg.2505 and 525361.3.peg.2507 and 525361.3.peg.2509 and 525361.3.peg.2510) or (525361.3.peg.592 and 525361.3.peg.593 and 525361.3.peg.595 and 525361.3.peg.596) | -
L-alanylglycine transport via ABC system | L-alanylglycine [extracellular space] + ATP [cytosol] + Water [cytosol] -> ADP [cytosol] + L-alanylglycine [cytosol] + proton [cytosol] + hydrogenphosphate [cytosol] | several | - | 525361.3.peg.1059 or 525361.3.peg.1367 or 525361.3.peg.1447 or 525361.3.peg.171 or 525361.3.peg.1803 or (525361.3.peg.2385 and 525361.3.peg.2387 and 525361.3.peg.2388 and 525361.3.peg.2389) or (525361.3.peg.2505 and 525361.3.peg.2507 and 525361.3.peg.2509 and 525361.3.peg.2510) or (525361.3.peg.592 and 525361.3.peg.593 and 525361.3.peg.595 and 525361.3.peg.596) | -
L-alanyl-L-histidine transport via ABC system | L-alanyl-L-histidine [extracellular space] + ATP [cytosol] + Water [cytosol] -> ADP [cytosol] + L-alanyl-L-histidine [cytosol] + proton [cytosol] + hydrogenphosphate [cytosol] | several | - | 525361.3.peg.1059 or 525361.3.peg.1367 or 525361.3.peg.1447 or 525361.3.peg.171 or 525361.3.peg.1803 or (525361.3.peg.2385 and 525361.3.peg.2387 and 525361.3.peg.2388 and 525361.3.peg.2389) or (525361.3.peg.2505 and 525361.3.peg.2507 and 525361.3.peg.2509 and 525361.3.peg.2510) or (525361.3.peg.592 and 525361.3.peg.593 and 525361.3.peg.595 and 525361.3.peg.596) | -
L-alanyl-L-leucine transport via ABC system | L-alanyl-L-leucine [extracellular space] + ATP [cytosol] + Water [cytosol] -> ADP [cytosol] + L-alanyl-L-leucine [cytosol] + proton [cytosol] + hydrogenphosphate [cytosol] | several | - | 525361.3.peg.1059 or 525361.3.peg.1367 or 525361.3.peg.1447 or 525361.3.peg.171 or 525361.3.peg.1803 or (525361.3.peg.2385 and 525361.3.peg.2387 and 525361.3.peg.2388 and 525361.3.peg.2389) or (525361.3.peg.2505 and 525361.3.peg.2507 and 525361.3.peg.2509 and 525361.3.peg.2510) or (525361.3.peg.592 and 525361.3.peg.593 and 525361.3.peg.595 and 525361.3.peg.596) | -
L-alanyl-L-threonine transport via ABC system | L-alanyl-L-threonine [extracellular space] + ATP [cytosol] + Water [cytosol] -> ADP [cytosol] + L-alanyl-L-threonine [cytosol] + proton [cytosol] + hydrogenphosphate [cytosol] | several | - | 525361.3.peg.1059 or 525361.3.peg.1367 or 525361.3.peg.1447 or 525361.3.peg.171 or 525361.3.peg.1803 or (525361.3.peg.2385 and 525361.3.peg.2387 and 525361.3.peg.2388 and 525361.3.peg.2389) or (525361.3.peg.2505 and 525361.3.peg.2507 and 525361.3.peg.2509 and 525361.3.peg.2510) or (525361.3.peg.592 and 525361.3.peg.593 and 525361.3.peg.595 and 525361.3.peg.596) | -
L-Alanine Reversible Transport via Proton Symport | L-alanine [extracellular space] + proton [extracellular space] <-> L-alanine [cytosol] + proton [cytosol] | several | - | - | -
Allatoin transport in via proton symport | Allantoin [extracellular space] + proton [extracellular space] <-> Allantoin [cytosol] + proton [cytosol] | several | - | 525361.3.peg.2359 | -
arbutin transport via PEP:Pyr PTS | Arbutin [extracellular space] + Phosphoenolpyruvate [cytosol] -> Arbutin 6-phosphate [cytosol] + pyruvate [cytosol] | several | - | (525361.3.peg.1995 and 525361.3.peg.760) or (525361.3.peg.1995 and 525361.3.peg.760) or (525361.3.peg.1995 and 525361.3.peg.760) or (525361.3.peg.2808 and 525361.3.peg.760) or (525361.3.peg.2808 and 525361.3.peg.760) or (525361.3.peg.2808 and 525361.3.peg.760) or (525361.3.peg.70 and 525361.3.peg.760) or (525361.3.peg.70 and 525361.3.peg.760) or (525361.3.peg.70 and 525361.3.peg.760) | -
L-arabinose transport via ABC system | L-arabinose [extracellular space] + ATP [cytosol] + Water [cytosol] -> ADP [cytosol] + L-arabinose [cytosol] + proton [cytosol] + hydrogenphosphate [cytosol] | several | 3.6.3.17 | 525361.3.peg.2892 or 525361.3.peg.915 | -
L-arginine transport via ABC system | L-argininium(1+) [extracellular space] + ATP [cytosol] + Water [cytosol] -> ADP [cytosol] + L-argininium(1+) [cytosol] + proton [cytosol] + hydrogenphosphate [cytosol] | several | 3.6.3.21 | - | -
arsenobetaine transport in via ABC system | Arsenobetaine [extracellular space] + ATP [cytosol] + Water [cytosol] -> ADP [cytosol] + Arsenobetaine [cytosol] + proton [cytosol] + hydrogenphosphate [cytosol] | several | - | 525361.3.peg.2295 and 525361.3.peg.2296 and 525361.3.peg.2297 | -
L-asparagine reversible transport via proton symport | L-asparagine [extracellular space] + proton [extracellular space] <-> L-asparagine [cytosol] + proton [cytosol] | several | - | - | -
arsenite transport via diffusion | arsenite [extracellular space] <-> arsenite [cytosol] | several | - | 525361.3.peg.1062 | -
Arsenate transport via permease | arsenate [extracellular space] <-> arsenate [cytosol] | several | - | 525361.3.peg.1062 | -
L-aspartate reversible transport via proton symport | L-aspartate(1-) [extracellular space] + proton [extracellular space] <-> L-aspartate(1-) [cytosol] + proton [cytosol] | several | - | - | -
Biotin transport via ABC system | ATP [cytosol] + Biotin [extracellular space] + Water [cytosol] -> ADP [cytosol] + Biotin [cytosol] + proton [cytosol] + hydrogenphosphate [cytosol] | several | - | 525361.3.peg.2788 | -
butanesulfonate transport via ABC system | ATP [cytosol] + butanesulfonate [extracellular space] + Water [cytosol] -> ADP [cytosol] + butanesulfonate [cytosol] + proton [cytosol] + hydrogenphosphate [cytosol] | several | - | 525361.3.peg.2574 and 525361.3.peg.2575 | -
calcium transport via ABC system | ATP [cytosol] + calcium(2+) [extracellular space] + Water [cytosol] -> ADP [cytosol] + calcium(2+) [cytosol] + proton [cytosol] + hydrogenphosphate [cytosol] | several | 3.6.3, 3.6.3.8 | - | -
cadmium transport out via ABC system | ATP [cytosol] + Cadmium [cytosol] + Water [cytosol] -> ADP [cytosol] + Cadmium [extracellular space] + proton [cytosol] + hydrogenphosphate [cytosol] | several | 3.6.3.3, 3.6.3.46 | 525361.3.peg.1054 or 525361.3.peg.1533 or 525361.3.peg.1593 or 525361.3.peg.746 | -
cadmium transport out via antiport, reversible | Cadmium [cytosol] + proton [extracellular space] + potassium [extracellular space] <-> Cadmium [extracellular space] + proton [cytosol] + potassium [cytosol] | several | - | 525361.3.peg.1272 | -
potassium transport via uniport reversible (facilitated diffusion) | potassium [extracellular space] <-> potassium [cytosol] | several | - | 525361.3.peg.1899 | -
ammonium transport out via K+ antiport | potassium [cytosol] + Ammonium [extracellular space] -> potassium [extracellular space] + Ammonium [cytosol] | several | - | 525361.3.peg.1641 | -
Zinc transport out via antiport | proton [extracellular space] + potassium [extracellular space] + Zinc [cytosol] <-> proton [cytosol] + potassium [cytosol] + Zinc [extracellular space] | several | - | 525361.3.peg.1272 | -
zinc transport via ABC system | ATP [cytosol] + Water [cytosol] + Zinc [extracellular space] -> ADP [cytosol] + proton [cytosol] + hydrogenphosphate [cytosol] + Zinc [cytosol] | several | 3.6.3.5 | 525361.3.peg.1011 and 525361.3.peg.1012 and 525361.3.peg.2585 and 525361.3.peg.2588 | -
cellobiose transport via PEPPyr PTS | cellobiose [extracellular space] + Phosphoenolpyruvate [cytosol] -> 6-Phospho-beta-D-glucosyl-(1,4)-D-glucose [cytosol] + pyruvate [cytosol] | several | - | (525361.3.peg.1036 and 525361.3.peg.1037 and 525361.3.peg.1039) or (525361.3.peg.1485 and 525361.3.peg.1487 and 525361.3.peg.1488) or (525361.3.peg.1797 and 525361.3.peg.1799) or (525361.3.peg.2373 and 525361.3.peg.2377) or 525361.3.peg.2760 or 525361.3.peg.996 | -
L-cysteinylglycine transport via ABC system | ATP [cytosol] + L-cysteinylglycine [extracellular space] + Water [cytosol] -> ADP [cytosol] + L-cysteinylglycine [cytosol] + proton [cytosol] + hydrogenphosphate [cytosol] | several | - | 525361.3.peg.1059 or 525361.3.peg.1367 or 525361.3.peg.1447 or 525361.3.peg.171 or 525361.3.peg.1803 or (525361.3.peg.2385 and 525361.3.peg.2387 and 525361.3.peg.2388 and 525361.3.peg.2389) or (525361.3.peg.2505 and 525361.3.peg.2507 and 525361.3.peg.2509 and 525361.3.peg.2510) or (525361.3.peg.592 and 525361.3.peg.593 and 525361.3.peg.595 and 525361.3.peg.596) | -
choline transport via ABC system | ATP [cytosol] + Choline [extracellular space] + Water [cytosol] -> ADP [cytosol] + Choline [cytosol] + proton [cytosol] + hydrogenphosphate [cytosol] | several | - | 525361.3.peg.1594 and 525361.3.peg.1595 and 525361.3.peg.1596 and 525361.3.peg.1597 | -
Choline ABC transport | ATP [cytosol] + Choline sulfate [extracellular space] + Water [cytosol] -> ADP [cytosol] + Choline sulfate [cytosol] + proton [cytosol] + hydrogenphosphate [cytosol] | several | - | 525361.3.peg.1594 and 525361.3.peg.1595 and 525361.3.peg.1596 and 525361.3.peg.1597 | -
CO2 Transporter via Diffusion | carbon dioxide [extracellular space] <-> carbon dioxide [cytosol] | several | - | - | -
cobalt transport in/out via permease (no H+) | Co2+ [cytosol] <-> Co2+ [extracellular space] | several | - | 525361.3.peg.1834 or 525361.3.peg.837 | -
L-carnitine transport via ABC system | ATP [cytosol] + L-Carnitine [extracellular space] + Water [cytosol] -> ADP [cytosol] + L-Carnitine [cytosol] + proton [cytosol] + hydrogenphosphate [cytosol] | several | - | 525361.3.peg.1594 and 525361.3.peg.1595 and 525361.3.peg.1596 and 525361.3.peg.1597 | -
cytosine transport in via proton symport | cytosine [extracellular space] + proton [extracellular space] -> cytosine [cytosol] + proton [cytosol] | several | - | 525361.3.peg.2359 | -
Crotono-betaine ABC transport | ATP [cytosol] + crotonobetaine [extracellular space] + Water [cytosol] -> ADP [cytosol] + crotonobetaine [cytosol] + proton [cytosol] + hydrogenphosphate [cytosol] | several | - | 525361.3.peg.2295 and 525361.3.peg.2296 and 525361.3.peg.2297 | -
L-cysteine reversible transport via proton symport | L-cysteine [extracellular space] + proton [extracellular space] <-> L-cysteine [cytosol] + proton [cytosol] | several | - | - | -
D-Alanine Transport via Proton Symport | D-alanine [extracellular space] + proton [extracellular space] <-> D-alanine [cytosol] + proton [cytosol] | several | - | 525361.3.peg.956 or 525361.3.peg.956 | -
Dextrin uptake via ABC transporter | ATP [cytosol] + Dextrin [extracellular space] + Water [cytosol] -> ADP [cytosol] + Dextrin [cytosol] + proton [cytosol] + hydrogenphosphate [cytosol] | several | - | - | -
Deoxyribose transport via ABC system | ATP [cytosol] + 2-deoxy-D-ribose [extracellular space] + Water [cytosol] -> ADP [cytosol] + 2-deoxy-D-ribose [cytosol] + proton [cytosol] + hydrogenphosphate [cytosol] | several | - | 525361.3.peg.1822 and 525361.3.peg.1823 and 525361.3.peg.1824 and 525361.3.peg.1825 | -
d_Serine transport via proton symport | proton [extracellular space] + D-serine [extracellular space] <-> proton [cytosol] + D-serine [cytosol] | several | - | 525361.3.peg.956 | -
D-Lactate Transport via Proton Symport | proton [extracellular space] + (R)-lactate [extracellular space] <-> proton [cytosol] + (R)-lactate [cytosol] | several | - | - | -
Na+ lactate / malate H+ antiporter | proton [cytosol] + (R)-lactate [extracellular space] + (S)-malate(2-) [cytosol] + Sodium [extracellular space] <-> proton [extracellular space] + (R)-lactate [cytosol] + (S)-malate(2-) [extracellular space] + Sodium [cytosol] | several | - | 525361.3.peg.1734 | -
malate-H+/na1[c]-lactate antiporter | 2 proton [extracellular space] + (S)-lactate [cytosol] + (S)-malate(2-) [extracellular space] + Sodium [cytosol] <-> 2 proton [cytosol] + (S)-lactate [extracellular space] + (S)-malate(2-) [cytosol] + Sodium [extracellular space] | several | - | 525361.3.peg.1734 | -
L-lactate reversible transport via proton symport irreversible | proton [extracellular space] + (S)-lactate [extracellular space] -> proton [cytosol] + (S)-lactate [cytosol] | several | - | - | -
na1[c]/malate symporter | (S)-malate(2-) [extracellular space] + Sodium [extracellular space] <-> (S)-malate(2-) [cytosol] + Sodium [cytosol] | several | - | 525361.3.peg.1734 | -
ethanesulfonate transport via ABC system | ATP [cytosol] + ethanesulfonate [extracellular space] + Water [cytosol] -> ADP [cytosol] + ethanesulfonate [cytosol] + proton [cytosol] + hydrogenphosphate [cytosol] | several | - | 525361.3.peg.2574 and 525361.3.peg.2575 | -
Ethanol Reversible Transport | ethanol [extracellular space] <-> ethanol [cytosol] | several | - | - | -
iron (II) transport via ABC system | ATP [cytosol] + Fe2+ [extracellular space] + Water [cytosol] -> ADP [cytosol] + Fe2+ [cytosol] + proton [cytosol] + hydrogenphosphate [cytosol] | several | - | 525361.3.peg.814 and 525361.3.peg.815 | -
iron (III) transport via ABC system | ATP [cytosol] + Fe3+ [extracellular space] + Water [cytosol] -> ADP [cytosol] + Fe3+ [cytosol] + proton [cytosol] + hydrogenphosphate [cytosol] | several | 3.6.3.30 | - | -
Folate secretion | Folate [cytosol] -> Folate [extracellular space] | several | - | - | -
formate transport in via proton symport | Formate [extracellular space] + proton [extracellular space] <-> Formate [cytosol] + proton [cytosol] | several | - | - | -
D-fructose transport via PEP:Pyr PTS | D-Fructose [extracellular space] + Phosphoenolpyruvate [cytosol] -> D-Fructose 1-phosphate [cytosol] + pyruvate [cytosol] | several | - | (525361.3.peg.1587 and 525361.3.peg.1588 and 525361.3.peg.760) or (525361.3.peg.1780 and 525361.3.peg.760) or (525361.3.peg.1780 and 525361.3.peg.760) or (525361.3.peg.1780 and 525361.3.peg.760) or (525361.3.peg.1954 and 525361.3.peg.760) or (525361.3.peg.1954 and 525361.3.peg.760) or (525361.3.peg.1954 and 525361.3.peg.760) or (525361.3.peg.2000 and 525361.3.peg.760) or (525361.3.peg.2010 and 525361.3.peg.2011 and 525361.3.peg.760) or (525361.3.peg.299 and 525361.3.peg.760) or (525361.3.peg.299 and 525361.3.peg.760) or (525361.3.peg.299 and 525361.3.peg.760) | -
Galactitol transport via PEP:Pyr PTS | galactitol [extracellular space] + Phosphoenolpyruvate [cytosol] -> Galactitol 1-phosphate [cytosol] + pyruvate [cytosol] | several | - | (525361.3.peg.1185 and 525361.3.peg.1187 and 525361.3.peg.1951 and 525361.3.peg.1976 and 525361.3.peg.2860 and 525361.3.peg.2862 and 525361.3.peg.760) or (525361.3.peg.1185 and 525361.3.peg.1187 and 525361.3.peg.760) | -
D-galactose transport via ABC system | ATP [cytosol] + D-Galactose [extracellular space] + Water [cytosol] -> ADP [cytosol] + D-Galactose [cytosol] + proton [cytosol] + hydrogenphosphate [cytosol] | several | 3.6.3.17 | - | -
gbbtn[c] ABC transport | ATP [cytosol] + gamma-butyrobetaine [extracellular space] + Water [cytosol] -> ADP [cytosol] + gamma-butyrobetaine [cytosol] + proton [cytosol] + hydrogenphosphate [cytosol] | several | - | 525361.3.peg.2295 and 525361.3.peg.2296 and 525361.3.peg.2297 | -
D-gluconate transport via proton symport, reversible | D-gluconate [extracellular space] + proton [extracellular space] <-> D-gluconate [cytosol] + proton [cytosol] | several | - | 525361.3.peg.1014 | -
D-glucose transport via ABC system | ATP [cytosol] + D-glucose [extracellular space] + Water [cytosol] -> ADP [cytosol] + D-glucose [cytosol] + proton [cytosol] + hydrogenphosphate [cytosol] | several | 3.6.3.17 | 525361.3.peg.2892 or 525361.3.peg.915 | -
D-glucose transport via PEP:Pyr PTS | D-glucose [extracellular space] + Phosphoenolpyruvate [cytosol] -> D-Glucose 6-phosphate [cytosol] + pyruvate [cytosol] | several | - | 525361.3.peg.1988 or 525361.3.peg.2006 | -
L-glutamine transport via ABC system | ATP [cytosol] + L-glutamine [extracellular space] + Water [cytosol] -> ADP [cytosol] + L-glutamine [cytosol] + proton [cytosol] + hydrogenphosphate [cytosol] | several | 3.6.3.21 | 525361.3.peg.2441 | -
L-glutamate transport via proton symport, reversible | L-glutamate(1-) [extracellular space] + proton [extracellular space] <-> L-glutamate(1-) [cytosol] + proton [cytosol] | several | - | - | -
Glycyl-L-asparagine transport via ABC system | ATP [cytosol] + Glycyl-L-asparagine [extracellular space] + Water [cytosol] -> ADP [cytosol] + Glycyl-L-asparagine [cytosol] + proton [cytosol] + hydrogenphosphate [cytosol] | several | - | 525361.3.peg.1059 or 525361.3.peg.1367 or 525361.3.peg.1447 or 525361.3.peg.171 or 525361.3.peg.1803 or (525361.3.peg.2385 and 525361.3.peg.2387 and 525361.3.peg.2388 and 525361.3.peg.2389) or (525361.3.peg.2505 and 525361.3.peg.2507 and 525361.3.peg.2509 and 525361.3.peg.2510) or (525361.3.peg.592 and 525361.3.peg.593 and 525361.3.peg.595 and 525361.3.peg.596) | -
Glycyl-L-aspartate transport via ABC system | ATP [cytosol] + Glycyl-L-aspartate [extracellular space] + Water [cytosol] -> ADP [cytosol] + Glycyl-L-aspartate [cytosol] + proton [cytosol] + hydrogenphosphate [cytosol] | several | - | 525361.3.peg.1059 or 525361.3.peg.1367 or 525361.3.peg.1447 or 525361.3.peg.171 or 525361.3.peg.1803 or (525361.3.peg.2385 and 525361.3.peg.2387 and 525361.3.peg.2388 and 525361.3.peg.2389) or (525361.3.peg.2505 and 525361.3.peg.2507 and 525361.3.peg.2509 and 525361.3.peg.2510) or (525361.3.peg.592 and 525361.3.peg.593 and 525361.3.peg.595 and 525361.3.peg.596) | -
Glycine betaine transport via ABC system | ATP [cytosol] + glycine betaine [extracellular space] + Water [cytosol] -> ADP [cytosol] + glycine betaine [cytosol] + proton [cytosol] + hydrogenphosphate [cytosol] | several | - | (525361.3.peg.1231 and 525361.3.peg.1232) or (525361.3.peg.2295 and 525361.3.peg.2296 and 525361.3.peg.2297) | -
sn-Glycerol 3-phosphate transport via ABC system | ATP [cytosol] + Glycerol 3-phosphate [extracellular space] + Water [cytosol] -> ADP [cytosol] + Glycerol 3-phosphate [cytosol] + proton [cytosol] + hydrogenphosphate [cytosol] | several | 3.6.3.20 | 525361.3.peg.1015 or (525361.3.peg.1090 and 525361.3.peg.1091 and 525361.3.peg.1092 and 525361.3.peg.1093) or 525361.3.peg.1776 or 525361.3.peg.912 | -
Gly-Cys ABC transporter | ATP [cytosol] + Gly-Cys [extracellular space] + Water [cytosol] -> ADP [cytosol] + Gly-Cys [cytosol] + proton [cytosol] + hydrogenphosphate [cytosol] | several | - | 525361.3.peg.1059 or 525361.3.peg.1367 or 525361.3.peg.1447 or 525361.3.peg.171 or 525361.3.peg.1803 or (525361.3.peg.2385 and 525361.3.peg.2387 and 525361.3.peg.2388 and 525361.3.peg.2389) or (525361.3.peg.2505 and 525361.3.peg.2507 and 525361.3.peg.2509 and 525361.3.peg.2510) or (525361.3.peg.592 and 525361.3.peg.593 and 525361.3.peg.595 and 525361.3.peg.596) | -
Glycerol Transport via Channel | Glycerol [cytosol] <-> Glycerol [extracellular space] | several | - | (525361.3.peg.1348 and 525361.3.peg.1349) or 525361.3.peg.1896 or 525361.3.peg.2160 | -
Glycyl-L-glutamine transport via ABC system | ATP [cytosol] + Glycyl-L-glutamine [extracellular space] + Water [cytosol] -> ADP [cytosol] + Glycyl-L-glutamine [cytosol] + proton [cytosol] + hydrogenphosphate [cytosol] | several | - | 525361.3.peg.1059 or 525361.3.peg.1367 or 525361.3.peg.1447 or 525361.3.peg.171 or 525361.3.peg.1803 or (525361.3.peg.2385 and 525361.3.peg.2387 and 525361.3.peg.2388 and 525361.3.peg.2389) or (525361.3.peg.2505 and 525361.3.peg.2507 and 525361.3.peg.2509 and 525361.3.peg.2510) or (525361.3.peg.592 and 525361.3.peg.593 and 525361.3.peg.595 and 525361.3.peg.596) | -
Glycyl-L-glutamate transport via ABC system | ATP [cytosol] + Glycyl-L-glutamate [extracellular space] + Water [cytosol] -> ADP [cytosol] + Glycyl-L-glutamate [cytosol] + proton [cytosol] + hydrogenphosphate [cytosol] | several | - | 525361.3.peg.1059 or 525361.3.peg.1367 or 525361.3.peg.1447 or 525361.3.peg.171 or 525361.3.peg.1803 or (525361.3.peg.2385 and 525361.3.peg.2387 and 525361.3.peg.2388 and 525361.3.peg.2389) or (525361.3.peg.2505 and 525361.3.peg.2507 and 525361.3.peg.2509 and 525361.3.peg.2510) or (525361.3.peg.592 and 525361.3.peg.593 and 525361.3.peg.595 and 525361.3.peg.596) | -
Transport of Glycylleucine by the Apical Pept1 Amino Acid Transporters | Glycylleucine [extracellular space] + proton [extracellular space] -> Glycylleucine [cytosol] + proton [cytosol] | several | - | 525361.3.peg.1059 or 525361.3.peg.1367 or 525361.3.peg.1447 or 525361.3.peg.171 or 525361.3.peg.1803 or (525361.3.peg.2385 and 525361.3.peg.2387 and 525361.3.peg.2388 and 525361.3.peg.2389) or (525361.3.peg.2505 and 525361.3.peg.2507 and 525361.3.peg.2509 and 525361.3.peg.2510) or (525361.3.peg.592 and 525361.3.peg.593 and 525361.3.peg.595 and 525361.3.peg.596) | -

Subsystem: Transport, extracellular